One subsystem of output_orthofinder_from_IAI1 (PaulineGHG/aucomana), a genome-scale metabolic model of an organism or community that the file does not name: 5 reactions and 5 genes.

1. altronate oxidoreductase, NAD-dependent
   NAD+ + D-altronate <-> H+ + NADH + D-tagaturonate  (cytosol)
   Genes: LF82_2401

2. uronate isomerase
   aldehydo-D-galacturonate <-> D-tagaturonate  (cytosol)
   Genes: LF82_2402

3. altronate hydrolase
   D-altronate -> H2O + 2-dehydro-3-deoxy-D-gluconate  (cytosol)
   Genes: LF82_2400

4. ketodeoxygluconokinase
   2-dehydro-3-deoxy-D-gluconate + ATP -> H+ + 2-dehydro-3-deoxy-D-gluconate 6-phosphate + ADP  (cytosol)
   Genes: LF82_1142

5. multifunctional 2-keto-3-deoxygluconate 6-phosphate aldolase and 2-keto-4-hydroxyglutarate aldolase and oxaloacetate decarboxylase
   2-dehydro-3-deoxy-D-gluconate 6-phosphate -> pyruvate + D-glyceraldehyde 3-phosphate  (cytosol)
   Genes: LF82_0546

Subsystem: D-galacturonate degradation I